Sphingolipid metabolism in Lacticaseibacillus casei BL23
Subsystem of Lactobacillus casei BL23 (Tjmoutinho/Lactobacillus), a genome-scale metabolic model of Lacticaseibacillus casei BL23. It holds 4 reactions and 4 genes.
The model file names no subsystems; reactions are grouped by the subsystem or pathway that their identifiers have in BiGG, VMH, KEGG or MetaCyc, so a group may be only a fragment of its pathway.

1. beta-D-Galactosyl-1,4-beta-D-glucosylceramide galactohydrolase, EC 3.2.1.23
   H2O + LacCer <-> Galactose + Glucocerebroside  (cytosol)
   Genes: 543734_._4_._peg_._276

2. beta-D-Galactosyl-1,4-beta-D-glucosylceramide galactohydrolase, EC 3.2.1.23
   H2O + LacCer <-> beta D-Galactose + Glucocerebroside  (cytosol)
   Genes: 543734_._4_._peg_._276

3. Sphingomyelin cholinephosphohydrolase, EC 3.1.4.12
   H2O + Sphingomyelin <-> H+ + Ceramide + Phosphocholine  (cytosol)
   Genes: 543734_._4_._peg_._1486

4. Acylneuraminyl hydrolase, EC 3.2.1.18
   Neu5Ac + Cerebroside <-> H2O + GM4  (cytosol)
   Genes: 543734_._4_._peg_._492 or 543734_._4_._peg_._726